One subsystem of 626522.11 (emmamglass/ProbioticsAndWomensHealth), a genome-scale metabolic model of Alloprevotella tannerae ATCC 51259: 63 reactions and 45 genes.
The model file names no subsystems; reactions are grouped by the subsystem or pathway that their identifiers have in BiGG, VMH, KEGG or MetaCyc, so a group may be only a fragment of its pathway.
Gene identifiers with a prefix, such as eel:EUBELI_01147, appear to be sequence matches in KEGG and can belong to other species.

reaction | equation | compartment | EC | gene rule | PMID
Cytidylate Kinase | ATP + CMP + H+ <=> CDP + ADP | cytosol | 2.7.4.14, 2.7.4.25 | eel:EUBELI_01147 or pfus:ADJ77_07735 | -
2'-Deoxycytidine diphosphate:oxidized-thioredoxin 2'-oxidoreductase | CDP + trdrd <=> H2O + dCDP + trdox | cytosol | 1.17.4.1 | tfo:BFO_2081 or tfo:BFO_2082 or erm:EYR00_05710 or pdt:Prede_2712 | -
Cytidylate Kinase | dCMP + ATP + H+ <=> dCDP + ADP | cytosol | 2.7.4.14, 2.7.4.25 | eel:EUBELI_01147 or pfus:ADJ77_07735 | -
Dcdp Phosphotransferase | ATP + dCDP <=> dCTP + ADP | cytosol | 2.7.4.6 | bth:BT_3925 | -
dCTP:cytidine 5'-phosphotransferase | dCTP + Cytidine <=> CMP + H+ + dCDP | cytosol | 2.7.1.48 | alq:C7Y71_000765 or alq:C7Y71_008060 | -
dCTP:uridine 5'-phosphotransferase | Uridine + dCTP <=> H+ + UMP + dCDP | cytosol | 2.7.1.48 | alq:C7Y71_000765 or alq:C7Y71_008060 | -
Ump Kinase | UMP + ATP + H+ <=> ADP + UDP | cytosol | 2.7.4.14, 2.7.4.22, 2.7.4.4 | eel:EUBELI_01147 or alq:C7Y71_011415 or pfus:ADJ77_07735 | -
Rxnqt-4150 | H2O + UMP => Uridine + Phosphate | cytosol | 3.1.3.5 | alq:C7Y71_005265 or pdi:BDI_1439 or bthv:CQJ30_17140 | -
ITP:uridine 5'-phosphotransferase | ITP + Uridine <=> H+ + IDP + UMP | cytosol | 2.7.1.48 | alq:C7Y71_000765 or alq:C7Y71_008060 | -
ITP:cytidine 5'-phosphotransferase | ITP + Cytidine <=> CMP + H+ + IDP | cytosol | 2.7.1.48 | alq:C7Y71_000765 or alq:C7Y71_008060 | -
dUTP:uridine 5'-phosphotransferase | Uridine + dUTP <=> H+ + UMP + dUDP | cytosol | 2.7.1.48 | alq:C7Y71_000765 or alq:C7Y71_008060 | -
dGTP:uridine 5'-phosphotransferase | dGTP + Uridine <=> H+ + UMP + dGDP | cytosol | 2.7.1.48 | alq:C7Y71_000765 or alq:C7Y71_008060 | -
GTP:uridine 5'-phosphotransferase | GTP + Uridine <=> GDP + H+ + UMP | cytosol | 2.7.1.48 | alq:C7Y71_000765 or alq:C7Y71_008060 | -
UTP:uridine 5'-phosphotransferase | UTP + Uridine <=> UDP + H+ + UMP | cytosol | 2.7.1.48 | alq:C7Y71_000765 or alq:C7Y71_008060 | -
dTTP:uridine 5'-phosphotransferase | Uridine + TTP <=> H+ + UMP + dTDP | cytosol | 2.7.1.48 | alq:C7Y71_000765 or alq:C7Y71_008060 | -
ATP:uridine 5'-phosphotransferase | ATP + Uridine <=> ADP + H+ + UMP | cytosol | 2.7.1.48 | alq:C7Y71_000765 or alq:C7Y71_008060 | -
dATP:uridine 5'-phosphotransferase | dATP + Uridine <=> H+ + UMP + dADP | cytosol | 2.7.1.48 | alq:C7Y71_000765 or alq:C7Y71_008060 | -
dATP:cytidine 5'-phosphotransferase | dATP + Cytidine <=> CMP + H+ + dADP | cytosol | 2.7.1.48 | alq:C7Y71_000765 or alq:C7Y71_008060 | -
Dtdp Phosphotransferase | dTDP + ATP <=> ADP + TTP | cytosol | 2.7.4.6 | bth:BT_3925 | -
dTTP:cytidine 5'-phosphotransferase | TTP + Cytidine <=> CMP + H+ + dTDP | cytosol | 2.7.1.48 | alq:C7Y71_000765 or alq:C7Y71_008060 | -
ATP:dTMP phosphotransferase | ATP + H+ + dTMP <=> ADP + dTDP | cytosol | 2.7.4.12, 2.7.4.13, 2.7.4.9 | - | -
dGTP:cytidine 5'-phosphotransferase | dGTP + Cytidine <=> CMP + H+ + dGDP | cytosol | 2.7.1.48 | alq:C7Y71_000765 or alq:C7Y71_008060 | -
2'-Deoxyuridine 5'-diphosphate:oxidized-thioredoxin | trdrd + UDP <=> dUDP + trdox + H2O | cytosol | 1.17.4.1 | tfo:BFO_2081 or tfo:BFO_2082 or erm:EYR00_05710 or pdt:Prede_2712 | -
Dudp Phosphotransferase | ATP + dUDP <=> ADP + dUTP | cytosol | 2.7.4.6 | bth:BT_3925 | -
Dutp Pyrophosphatase | H2O + dUTP => PPi + 2 H+ + dUMP | cytosol | 3.6.1.19, 3.6.1.23 | alq:C7Y71_006180 or bvu:BVU_2575 or alq:C7Y71_006230 | -
ATP:deoxyuridine 5'-phosphotransferase | Deoxyuridine + ATP <=> dUMP + ADP + H+ | cytosol | 2.7.1.21 | bvu:BVU_1836 or pro:HMPREF0669_01139 | -
5'-Nucleotidase (Dump) | H2O + dUMP => Phosphate + Deoxyuridine | cytosol | 3.1.3.5 | alq:C7Y71_005265 or pdi:BDI_1439 or bthv:CQJ30_17140 | -
deoxyuridine:orthophosphate 2-deoxy-D-ribosyltransferase | Phosphate + Deoxyuridine <=> deoxyribose-1-phosphate + Uracil | cytosol | 2.4.2.1, 2.4.2.23, 2.4.2.3 | alq:C7Y71_001225 or alq:C7Y71_005190 | -
UMP diphosphorylase | Uracil + PRPP => PPi + H+ + UMP | cytosol | 2.4.2.9 | alq:C7Y71_006255 | -
Uridine:Phosphate Alpha-D-Ribosyltransferase | Phosphate + Uridine <=> Uracil + Ribose 1-phosphate | cytosol | 2.4.2.2, 2.4.2.3 | alq:C7Y71_001225 | -
5,6-Dihydrouracil:NAD+ oxidoreductase | Hydrouracil + NAD <=> NADH + H+ + Uracil | cytosol | 1.3.1.1 | cpor:BED41_04860 | -
Deoxycytidine aminohydrolase | H2O + H+ + Deoxycytidine <=> NH3 + Deoxyuridine | cytosol | 3.5.4.14, 3.5.4.5 | alq:C7Y71_011475 | -
5,10-Methylenetetrahydrofolate:dUMP C-methyltransferase | 5-10-Methylenetetrahydrofolate + dUMP => dTMP + Dihydrofolate | cytosol | 2.1.1.45 | bhl:Bache_3297 | -
ATP:thymidine 5'-phosphotransferase | Thymidine + ATP <=> dTMP + ADP + H+ | cytosol | 2.7.1.21 | bvu:BVU_1836 or pro:HMPREF0669_01139 | -
5'-nucleotidase (dTMP) | H2O + dTMP => Phosphate + Thymidine | cytosol | 3.1.3.35, 3.1.3.5 | alq:C7Y71_005265 or pdi:BDI_1439 or bthv:CQJ30_17140 | -
Dcmp Aminohydrolase | H2O + H+ + dCMP <=> NH3 + dUMP | cytosol | 3.5.4.12 | alq:C7Y71_002825 | -
dUTP:cytidine 5'-phosphotransferase | dUTP + Cytidine <=> CMP + H+ + dUDP | cytosol | 2.7.1.48 | alq:C7Y71_000765 or alq:C7Y71_008060 | -
Thioredoxin Reductase (Nadph) | NADPH + H+ + trdox <=> NADP + trdrd | cytosol | 1.6.4.5, 1.8.1.9 | mhad:B586_16720 or sfu:Sfum_3874 or rha:RHA1_ro08878 or emt:CPZ25_015905 or tfa:BW733_11380 or alq:C7Y71_000760 | -
Cytidine Deaminase | H2O + H+ + Cytidine <=> NH3 + Uridine | cytosol | 3.5.4.5 | alq:C7Y71_011475 | -
ATP:CDP phosphotransferase | ATP + CDP <=> ADP + CTP | cytosol | 2.7.4.6 | bth:BT_3925 | -
OPRT | Orotidylic acid + PPi + H+ <=> PRPP + Orotate | cytosol | 2.4.2.10 | bun:Bun01g_03100 | -
(S)-Dihydroorotate:Nad+ Oxidoreductase | S-Dihydroorotate + NAD <=> Orotate + NADH + H+ | cytosol | 1.3.1.14, 1.3.3.2 | tsu:Tresu_2513 or peo:AS203_07635 | -
5-Methylcytosine aminohydrolase | 5-Methylcytosine + H2O + H+ <=> Thymine + NH3 | cytosol | 3.5.4.1 | loki:Lokiarch_40350 | -
5,6-Dihydrothymine:NAD+ oxidoreductase | Dihydrothymine + NAD <=> NADH + H+ + Thymine | cytosol | 1.3.1.1 | cpor:BED41_04860 | -
Cytosine aminohydrolase | Cytosine + H2O + H+ => Uracil + NH3 | cytosol | 3.5.4.1 | loki:Lokiarch_40350 | -
5'-Nucleotidase (Dcmp) | H2O + dCMP => Deoxycytidine + Phosphate | cytosol | 3.1.3.-, 3.1.3.5 | alq:C7Y71_005265 or pdi:BDI_1439 or bthv:CQJ30_17140 | -
Cytidine-5'-Monophosphate Phosphohydrolase | H2O + CMP => Cytidine + Phosphate | cytosol | 3.1.3.5, 3.1.3.91 | alq:C7Y71_005265 or pdi:BDI_1439 or bthv:CQJ30_17140 | -
UTP:cytidine 5'-phosphotransferase | UTP + Cytidine <=> UDP + CMP + H+ | cytosol | 2.7.1.48 | alq:C7Y71_000765 or alq:C7Y71_008060 | -
ATP:cytidine 5'-phosphotransferase | ATP + Cytidine <=> ADP + CMP + H+ | cytosol | 2.7.1.-, 2.7.1.213, 2.7.1.48 | alq:C7Y71_000765 or alq:C7Y71_008060 | -
GTP:cytidine 5'-phosphotransferase | GTP + Cytidine <=> GDP + CMP + H+ | cytosol | 2.7.1.-, 2.7.1.48 | alq:C7Y71_000765 or alq:C7Y71_008060 | -
ODCase | H+ + Orotidylic acid => CO2 + UMP | cytosol | 4.1.1.23 | alq:C7Y71_001475 | -
ATP:UDP phosphotransferase | ATP + UDP <=> ADP + UTP | cytosol | 2.7.4.6 | bth:BT_3925 | -
CTP synthase | H2O + ATP + L-Glutamine + UTP => ADP + Phosphate + L-Glutamate + CTP + 2 H+ | cytosol | 6.3.4.2 | bsa:Bacsa_0766 | -
Utp:Ammonia Ligase (Adp-Forming) | ATP + NH3 + UTP => ADP + Phosphate + CTP + 2 H+ | cytosol | 6.3.4.2 | bsa:Bacsa_0766 | -
Atp:2'-Deoxy-5-Hydroxymethylcytidine-5'-Diphosphate Phosphotransferase | 2'-Deoxy-5-hydroxymethylcytidine-5'-diphosphate + ATP <=> 2'-Deoxy-5-hydroxymethylcytidine-5'-triphosphate + ADP | cytosol | 2.7.4.6 | bth:BT_3925 | -
3-Hydroxypropionate:Nadp+ Oxidoreductase | Hydracrylic acid + NADP <=> 3-Oxopropanoate + NADPH + H+ | cytosol | 1.1.1.-, 1.1.1.298 | kphy:AOZ06_11020 | -
CARBPSYN-RXN | H2O + 2 ATP + L-Glutamine + H2CO3 => 2 ADP + Phosphate + L-Glutamate + 2 H+ + Carbamoylphosphate | cytosol | 6.3.5.5 | haxi:HAALTHF_04080n or bcel:BcellWH2_05274 or alq:C7Y71_001485 | -
ASPCARBTRANS-RXN | L-Aspartate + Carbamoylphosphate => Phosphate + H+ + N-Carbamoyl-L-aspartate | cytosol | 2.1.3.2 | alq:C7Y71_010845 or pru:PRU_0637 | -
Dihydroorotase | N-Carbamoyl-L-aspartate + H+ <=> H2O + S-Dihydroorotate | cytosol | 3.5.2.3 | alq:C7Y71_011525 | -
2',3'-Cyclic UMP 3'-nucleotidohydrolase | 2',3'-Cyclic UMP + H2O <=> 3'-UMP + H+ | cytosol | 3.1.4.16 | bthv:CQJ30_17140 or bsa:Bacsa_0854 | -
3'-nucleotidase (3'-UMP) | H2O + 3'-UMP => Phosphate + Uridine | cytosol | 3.1.3.6 | bthv:CQJ30_17140 or bsa:Bacsa_0854 | -
2',3'-Cyclic CMP 3'-nucleotidohydrolase | 2',3'-Cyclic CMP + H2O <=> 3'-CMP + H+ | cytosol | 3.1.4.16 | bthv:CQJ30_17140 or bsa:Bacsa_0854 | -
3'-nucleotidase (3'-cMP) | H2O + 3'-CMP => Phosphate + Cytidine | cytosol | 3.1.3.6 | bthv:CQJ30_17140 or bsa:Bacsa_0854 | -

Genes: bvu:BVU_1836, pro:HMPREF0669_01139, alq:C7Y71_006180, bvu:BVU_2575, alq:C7Y71_006230, eel:EUBELI_01147, pfus:ADJ77_07735, alq:C7Y71_011415, tsu:Tresu_2513, peo:AS203_07635, bun:Bun01g_03100, alq:C7Y71_011525, tfo:BFO_2081, tfo:BFO_2082, erm:EYR00_05710, pdt:Prede_2712, alq:C7Y71_010845, pru:PRU_0637, mhad:B586_16720, sfu:Sfum_3874, rha:RHA1_ro08878, emt:CPZ25_015905, tfa:BW733_11380, alq:C7Y71_000760, loki:Lokiarch_40350, alq:C7Y71_005265, pdi:BDI_1439, bthv:CQJ30_17140, alq:C7Y71_001475, bsa:Bacsa_0766, bth:BT_3925, kphy:AOZ06_11020, bhl:Bache_3297, alq:C7Y71_000765, alq:C7Y71_008060, alq:C7Y71_006255, haxi:HAALTHF_04080n, bcel:BcellWH2_05274, alq:C7Y71_001485, bsa:Bacsa_0854, alq:C7Y71_001225, alq:C7Y71_005190, alq:C7Y71_011475, cpor:BED41_04860, alq:C7Y71_002825

Subsystem: Pyrimidine metabolism